One subsystem of Alkaliphilus_0 (cgj-tang/MAMBO_MCMC_run), a genome-scale metabolic model of Alkaliphilus metalliredigens QYMF: 8 reactions and 9 genes.
The model file names no subsystems; reactions are grouped by the subsystem or pathway that their identifiers have in BiGG, VMH, KEGG or MetaCyc, so a group may be only a fragment of its pathway.

1. N6-Acetyl-LL-2,6-diaminoheptanedioate amidohydrolase, EC 3.5.1.47
   H2O + N-acetyl-LL-2,6-diaminopimelate <=> Acetate + LL-2,6-Diaminopimelate  (cytosol_0)
   Genes: (fig|293826.6.peg.4464) or (fig|293826.6.peg.3849)

2. LL-2,6-Diaminoheptanedioate 2-epimerase, EC 5.1.1.7
   LL-2,6-Diaminopimelate <=> meso-2,6-Diaminopimelate  (cytosol_0)
   Genes: fig|293826.6.peg.2891

3. UDP N acetylmuramoyl L alanyl D glutamate L meso 2 6 diaminoheptanedioate gamma ligase ADP forming, EC 6.3.2.13
   ATP + meso-2,6-Diaminopimelate + UDP-N-acetylmuramoyl-L-alanyl-D-glutamate => ADP + Phosphate + H+ + UDP-N-acetylmuramoyl-L-alanyl-D-gamma-glutamyl-meso-2-6-diaminopimelate  (cytosol_0)
   Genes: (fig|293826.6.peg.2982) or (fig|293826.6.peg.1690)

4. UDP N acetylmuramoyl L alanyl D glutamyl meso 2 6 diaminoheptanedioate D alanyl D alanine ligaseADP forming, EC 6.3.2.10, 6.3.2.15
   ATP + Ala-Ala + UDP-N-acetylmuramoyl-L-alanyl-D-gamma-glutamyl-meso-2-6-diaminopimelate => ADP + Phosphate + H+ + UDP-N-acetylmuramoyl-L-alanyl-D-glutamyl-6-carboxy-L-lysyl-D-alanyl- D-alanine  (cytosol_0)
   Genes: unknown gene

5. meso 2 6 diaminoheptanedioate carboxy lyase L lysine forming, EC 4.1.1.20
   H+ + meso-2,6-Diaminopimelate => CO2 + L-Lysine  (cytosol_0)
   Genes: fig|293826.6.peg.4465

6. rxn03012, EC 3.5.99.-
   L-2-Amino-6-oxopimelate => H2O + H+ + tetrahydrodipicolinate  (cytosol_0)
   Genes: unknown gene

7. Acetyl-CoA:L-2,3,4,5-tetrahydrodipicolinate N2-acetyltransferase, EC 2.3.1.89
   H2O + Acetyl-CoA + tetrahydrodipicolinate <=> CoA + L-2-Acetamido-6-oxopimelate  (cytosol_0)
   Genes: fig|293826.6.peg.3292

8. acetyl CoA 2 oxoglutarate C acetyltransferase thioester hydrolysing carboxymethyl forming, EC 2.3.3.14, 4.1.3.21
   H2O + Acetyl-CoA + 2-Oxoglutarate => CoA + H+ + Homocitrate  (cytosol_0)
   Genes: (fig|293826.6.peg.3623) or (fig|293826.6.peg.1372)

Genes: fig|293826.6.peg.3292, fig|293826.6.peg.2891, fig|293826.6.peg.4464, fig|293826.6.peg.3849, fig|293826.6.peg.2982, fig|293826.6.peg.1690, fig|293826.6.peg.4465, fig|293826.6.peg.3623, fig|293826.6.peg.1372

Subsystem: Lysine biosynthesis